SRR9275370.asm1 (Gibbons-Lab/2021_microbiome_course_data): Riboflavin metabolism
Organism: an organism or community that the file does not name
3 reactions and 2 genes.
The model file names no subsystems; reactions are grouped by the subsystem or pathway that their identifiers have in BiGG, VMH, KEGG or MetaCyc, so a group may be only a fragment of its pathway.

reaction | equation | compartment | EC | gene rule | PMID
Acid phosphatase (FMN) | FMN C17H19N4O9P + H2O => Phosphate + Riboflavin C17H20N4O6 | cytosol | 3.1.3.102, 3.1.3.2 | k141_31_15 | -
GTP cyclohydrolase II | GTP + 3 H2O => 2 5 Diamino 6 hydroxy 4 5 phosphoribosylamino pyrimidine + Formate + 2 H+ + Diphosphate | cytosol | - | - | -
Diaminohydroxyphosphoribosylaminopyrimidine deaminase | 2 5 Diamino 6 hydroxy 4 5 phosphoribosylamino pyrimidine + H2O + H+ => 5-Amino-6-(5'-phosphoribosylamino)uracil + Ammonium | cytosol | - | k141_10_18 | -

Genes: k141_31_15, k141_10_18